Un assigned in an organism or community that the file does not name
Subsystem of iRJ1321_auto (svooss/iSO1949_N_oceanica-GEM), a genome-scale metabolic model of an organism or community that the file does not name. It holds 28 reactions and 33 genes.

reaction | equation | compartment | EC | gene rule | PMID
NanoG1580: carbonate anhydrase | H+ + Bicarbonate <=> H2O + CO2 | cytoplasm | 4.2.1.1 | Naga_100335g4 or Naga_100335g3 or Naga_100153g3 or Naga_100315g1 or Naga_100034g31 or Naga_100199g6 or Naga_100024g5 | -
NanoG1581: carbonate anhydrase | H+ + Bicarbonate <=> H2O + CO2 | mitochondrion | 4.2.1.1 | Naga_100335g4 or Naga_100335g3 or Naga_100153g3 or Naga_100315g1 or Naga_100034g31 or Naga_100199g6 or Naga_100024g5 | -
NanoG1584: acetylspermidine deacetylase | H2O + N8-Acetylspermidine <=> Acetate + Spermidine | cytoplasm | 3.5.1.48 | Naga_100267g2 | -
NanoG1583: deoxyhypusine synthase | Spermidine + [eIF5A-precursor]-lysine <=> H+ + [eIF5A-precursor]-deoxyhypusine + 1,3-Diaminopropane | cytoplasm | 2.5.1.46 | Naga_100058g3 | -
NanoG1600: deoxyhypusine synthase | NAD+ + Spermidine => H+ + Reduced nicotinamide adenine dinucleotide + Dehydrospermidine | cytoplasm | 2.5.1.46 | Naga_100058g3 | -
NanoG1596: hydrogenase (NAD+, ferredoxin) | 3 H+ + Reduced nicotinamide adenine dinucleotide + 2 Reduced ferredoxin => NAD+ + 2 Oxidized ferredoxin + 2 Hydrogen | cytoplasm | 1.12.1.4 | Naga_100941g1 | -
NanoG1585: ferredoxin hydrogenase | 2 H+ + Reduced ferredoxin <=> Oxidized ferredoxin + Hydrogen | cytoplasm | 1.12.7.2 | Naga_100941g1 or Naga_100163g7 | -
NanoG1586: UDP-L-rhamnose synthase | H+ + Reduced nicotinamide adenine dinucleotide phosphate + UDP-glucose <=> H2O + NADP+ + UDP-L-rhamnose | cytoplasm | - | Naga_100013g37 or Naga_100008g94 | -
NanoG1587: UDP-L-rhamnose synthase | H+ + Reduced nicotinamide adenine dinucleotide phosphate + UDP-glucose <=> H2O + NADP+ + UDP-L-rhamnose | chloroplast | - | Naga_100013g37 or Naga_100008g94 | -
NanoG1589: electron-transferring-flavoprotein dehydrogenase | Reduced electron-transfer flavoprotein + ubiquinone => Electron-transfer flavoprotein + ubiquinol | mitochondrion | 1.5.5.1 | Naga_100029g6 | -
NanoG1591: carbonate anhydrase | H+ + Bicarbonate => H2O + CO2 | chloroplast | 4.2.1.1 | Naga_100335g4 or Naga_100335g3 or Naga_100153g3 or Naga_100315g1 or Naga_100034g31 or Naga_100199g6 or Naga_100024g5 | -
NanoG1592: citrate (pro-3S)-lyase | Citrate => Oxaloacetate + Acetate | mitochondrion | 4.1.3.6 | Naga_102693g1 | -
NanoG1594: nitric oxide dioxygenase | Reduced nicotinamide adenine dinucleotide phosphate + 2 Oxygen + 2 Nitric oxide => H+ + NADP+ + 2 Nitrate | cytoplasm | 1.14.12.17 | Naga_100149g9 | -
NanoG1595: raffinose alpha-galactosidase | H2O + Raffinose => D-Galactose + Sucrose | cytoplasm | 3.2.1.- | Naga_100003g150 or Naga_100093g14 | -
NanoG1597: hydrogenase (NAD+, ferredoxin) | 3 H+ + 2 Reduced ferredoxin + Reduced nicotinamide adenine dinucleotide => 2 Oxidized ferredoxin + NAD+ + 2 Hydrogen | chloroplast | 1.12.1.4 | Naga_100941g1 | -
NanoG1598: hydrogenase (NAD+, ferredoxin) | 3 H+ + Reduced nicotinamide adenine dinucleotide + 2 Reduced ferredoxin => NAD+ + 2 Oxidized ferredoxin + 2 Hydrogen | mitochondrion | 1.12.1.4 | Naga_100941g1 | -
NanoG1599: [histone-H3]-lysine-36 demethylase | 2 2-Oxoglutarate + 2 Oxygen + Protein N6,N6-dimethyl-L-lysine => 2 CO2 + 2 Succinate + 2 Formaldehyde + Peptidyl-L-lysine | cytoplasm | 1.14.11.27 | Naga_100101g11 | -
NanoG1601 | 2-Oxoglutarate + Oxygen + Protein N6,N6-dimethyl-L-lysine => CO2 + Succinate + Formaldehyde + Protein N6-methyl-L-lysine | cytoplasm | - | Naga_100101g11 | -
NanoG1612 | 2-Oxoglutarate + Oxygen + Protein N6-methyl-L-lysine => CO2 + Succinate + Formaldehyde + Peptidyl-L-lysine | cytoplasm | - | Naga_100101g11 | -
NanoG1602: versatile peroxidase | Hydrogen peroxide + Reduced thioredoxin => 2 H2O + Oxidized thioredoxin | cytoplasm | 1.11.1.16 | Naga_100164g14 | -
NanoG1604: alpha-glucosidase | H2O + nigerose => 2 beta-D-Glucose | cytoplasm | 3.2.1.- | Naga_102633g1 or Naga_100897g4 or Naga_100369g4 or Naga_100009g111 or Naga_100360g3 or Naga_100033g10 | -
NanoG1593: glucose-fructose oxidoreductase | beta-D-Glucose + beta-D-Fructose => D-Sorbitol + D-Glucono-1,5-lactone | cytoplasm | 1.1.99.28 | Naga_100964g1 | -
NanoG1605: acyl-CoA hydrolase | H2O + (+)-7-Isojasmonic acid CoA => H+ + CoA + (+)-7-iso-jasmonate | mitochondrion | 3.1.2.20 | Naga_100014g59 or Naga_100095g12 | -
NanoG1606: Zeta-carotene desaturase | oxidized plastoquinone + 9,9-dicis-zeta-Carotene => reduced plastoquinone + 7,9,9-cis-neurosporene | chloroplast | - | Naga_100200g6 | -
NanoG1607: Zeta-carotene desaturase | oxidized plastoquinone + 7,9,9-cis-neurosporene => reduced plastoquinone + 7,9,7,9-tetracis-Lycopene | chloroplast | - | Naga_100200g6 | -
NanoG1608: alcohol O-acetyltransferase | Acetyl coenzyme A + Ethanol => CoA + Ethyl acetate | cytoplasm | 2.3.1.84 | Naga_100006g54 or Naga_100024g59 | -
NanoG1610: alpha,alpha-trehalose phosphorylase (configuration-retaining) | Orthophosphate + alpha,alpha-Trehalose => D-Glucose 1-phosphate + beta-D-Glucose | cytoplasm | 2.4.1.231 | Naga_100326g4 | -
NanoG1613 | 2-Oxoglutarate + Oxygen + Protein N6-methyl-L-lysine => Succinate + CO2 + Formaldehyde + Peptidyl-L-lysine | chloroplast | - | Naga_100101g11 | -